Metabolic pathways - Natator depressus (flatback sea turtle) (part 3 of 11)
KEGG pathway nds01100
Organism: Natator depressus (flatback sea turtle) (Eukaryotes > Animals > Reptiles > Testudines)
Derived from the reference map by orthology, which does not show that the pathway is active here.
Only part of this genome's gene assignments is listed here.

[C19-Steroid hormone biosynthesis, pregnenolone => testosterone => dihydrotestosterone (module M00976, complete in this genome)]
2. 17alpha-Hydroxypregnenolone <=> Dehydroepiandrosterone. 17alpha-Hydroxypregnenolone + [Reduced NADPH---hemoprotein reductase] + Oxygen <=> Dehydroepiandrosterone + Acetate + [Oxidized NADPH---hemoprotein reductase] + H2O (R08517, EC 1.14.14.32). Catalysed by steroid 17alpha-monooxygenase / 17alpha-hydroxyprogesterone deacetylase: CYP17A1.
3. Dehydroepiandrosterone <=> Androstenedione. Dehydroepiandrosterone + NAD+ <=> Androstenedione + NADH + H+ (R01837, EC 1.1.1.145, 5.3.3.1). Catalysed by 3beta-hydroxy-Delta5-steroid dehydrogenase / steroid Delta-isomerase: 141984560.
4. Androstenedione <=> Testosterone. Testosterone + NAD+ <=> Androstenedione + NADH + H+ (R01836, EC 1.1.1.239, 1.1.1.51). Catalysed by aldo-keto reductase family 1 member C3: 141985386; 17beta-estradiol 17-dehydrogenase / 3alpha(17beta)-hydroxysteroid dehydrogenase (NAD+): HSD17B2 (141996885); 17beta-estradiol 17-dehydrogenase / 3alpha(17beta)-hydroxysteroid dehydrogenase (NAD+) / 3-oxoacyl-[acyl-carrier protein] reductase alpha subunit: HSD17B8 (141998026). Alternatively: Testosterone + NADP+ <=> Androstenedione + NADPH + H+ (R01838, EC 1.1.1.51). Catalysed by aldo-keto reductase family 1 member C3: 141985386.
5. Testosterone <=> Dihydrotestosterone. Dihydrotestosterone + NADP+ <=> Testosterone + NADPH + H+ (R02497, EC 1.3.1.22). Catalysed by 3-oxo-5-alpha-steroid 4-dehydrogenase 1: SRD5A1; 3-oxo-5-alpha-steroid 4-dehydrogenase 2: SRD5A2 (141984123); 3-oxo-5-alpha-steroid 4-dehydrogenase 3 / polyprenol reductase: SRD5A3 (141986652).

[Urea cycle (module M00029, complete in this genome)]
1. Ammonia <=> Carbamoyl phosphate. 2 ATP + Ammonia + CO2 + H2O <=> 2 ADP + Orthophosphate + Carbamoyl phosphate (R00149, EC 6.3.4.16). Catalysed by carbamoyl-phosphate synthase (ammonia): CPS1 (141996179).
2. Carbamoyl phosphate + L-Ornithine <=> L-Citrulline. Carbamoyl phosphate + L-Ornithine <=> Orthophosphate + L-Citrulline (R01398, EC 2.1.3.3). Catalysed by ornithine carbamoyltransferase: OTC (141983291).
3. L-Citrulline + L-Aspartate <=> N-(L-Arginino)succinate. ATP + L-Citrulline + L-Aspartate <=> AMP + Diphosphate + N-(L-Arginino)succinate (R01954, EC 6.3.4.5). Catalysed by argininosuccinate synthase: ASS1 (142000103).
4. N-(L-Arginino)succinate <=> L-Arginine + Fumarate. N-(L-Arginino)succinate <=> Fumarate + L-Arginine (R01086, EC 4.3.2.1). Catalysed by argininosuccinate lyase: ASL (142000468).
5. L-Arginine <=> L-Ornithine + Urea. L-Arginine + H2O <=> L-Ornithine + Urea (R00551, EC 3.5.3.1). Catalysed by arginase: ARG1 (141983993), ARG2 (141989137).

[Pyrimidine ribonucleotide biosynthesis, UMP => UDP/UTP,CDP/CTP (module M00052, complete in this genome)]
1. UMP <=> UDP. ATP + UMP <=> ADP + UDP (R00158, EC 2.7.4.14). Catalysed by UMP-CMP kinase: CMPK1 (141992545).
2. UDP <=> UTP. ATP + UDP <=> ADP + UTP (R00156, EC 2.7.4.6). Catalysed by nucleoside-diphosphate kinase: NME6, NME4, NME3, 141997977, NME1, NME7.
3. UTP <=> CTP. ATP + UTP + Ammonia <=> ADP + Orthophosphate + CTP (R00571, EC 6.3.4.2). Catalysed by CTP synthase: CTPS1 (141974502), CTPS2 (141995892). Alternatively: ATP + UTP + L-Glutamine + H2O <=> ADP + Orthophosphate + CTP + L-Glutamate (R00573, EC 6.3.4.2). Catalysed by CTP synthase: CTPS1, CTPS2.
4. CTP <=> CDP. ATP + CDP <=> ADP + CTP (R00570, EC 2.7.4.6). Catalysed by nucleoside-diphosphate kinase: NME6, NME4, NME3, 141997977, NME1, NME7.

[Tryptophan metabolism, tryptophan => kynurenine => 2-aminomuconate (module M00038, complete in this genome)]
1. L-Tryptophan <=> L-Formylkynurenine. Reaction R00678 (TDO2), as in step 1 of module M00912.
2. L-Formylkynurenine <=> L-Kynurenine. Reaction R01959.
3. L-Kynurenine <=> 3-Hydroxy-L-kynurenine. Reaction R01960.
4. 3-Hydroxy-L-kynurenine <=> 3-Hydroxyanthranilate. Reaction R02668 (KYNU), as in step 4 of module M00912.
5. 3-Hydroxyanthranilate <=> 2-Amino-3-carboxymuconate semialdehyde. Reaction R02665 (HAAO), as in step 5 of module M00912.
6. 2-Amino-3-carboxymuconate semialdehyde <=> 2-Aminomuconate semialdehyde. 2-Amino-3-carboxymuconate semialdehyde <=> 2-Aminomuconate semialdehyde + CO2 (R04323, EC 4.1.1.45). Catalysed by aminocarboxymuconate-semialdehyde decarboxylase: ACMSD (141995557).
7. 2-Aminomuconate semialdehyde <=> 2-Aminomuconate. 2-Aminomuconate semialdehyde + NAD+ + H2O <=> 2-Aminomuconate + H+ + NADH (R03889, EC 1.2.1.32). Catalysed by aminomuconate-semialdehyde dehydrogenase: ALDH8A1 (141984012).

[Pentose phosphate pathway, oxidative phase, glucose-6P => ribulose-5P (module M00006, complete in this genome)]
1. beta-D-Glucose 6-phosphate <=> D-Glucono-1,5-lactone 6-phosphate. beta-D-Glucose 6-phosphate + NADP+ <=> D-Glucono-1,5-lactone 6-phosphate + NADPH + H+ (R02736, EC 1.1.1.363, 1.1.1.49). Catalysed by glucose-6-phosphate 1-dehydrogenase: G6PD (141976549); hexose-6-phosphate dehydrogenase: H6PD (142000828). Alternatively: beta-D-Glucose 6-phosphate + NAD+ <=> D-Glucono-1,5-lactone 6-phosphate + NADH + H+ (R10907, EC 1.1.1.363). Catalysed by glucose-6-phosphate 1-dehydrogenase: G6PD.
2. D-Glucono-1,5-lactone 6-phosphate <=> 6-Phospho-D-gluconate. D-Glucono-1,5-lactone 6-phosphate + H2O <=> 6-Phospho-D-gluconate (R02035, EC 3.1.1.31). Catalysed by 6-phosphogluconolactonase: PGLS (141974865); hexose-6-phosphate dehydrogenase: H6PD.
3. 6-Phospho-D-gluconate <=> D-Ribulose 5-phosphate. 6-Phospho-D-gluconate + NADP+ <=> D-Ribulose 5-phosphate + CO2 + NADPH + H+ (R01528, EC 1.1.1.44). Catalysed by 6-phosphogluconate dehydrogenase: PGD (141974338). Alternatively: 6-Phospho-D-gluconate + NAD+ <=> D-Ribulose 5-phosphate + CO2 + NADH + H+ (R10221, EC 1.1.1.343). Catalysed by 6-phosphogluconate dehydrogenase: PGD.

[Sphingosine biosynthesis (module M00099, complete in this genome)]
1. Palmitoyl-CoA <=> 3-Dehydrosphinganine. Palmitoyl-CoA + L-Serine <=> 3-Dehydrosphinganine + CoA + CO2 (R01281, EC 2.3.1.50). Catalysed by serine palmitoyltransferase: SPTLC3 (141984239), SPTLC1 (141987604), SPTLC2 (141989400).
2. 3-Dehydrosphinganine <=> Sphinganine. Sphinganine + NADP+ <=> 3-Dehydrosphinganine + NADPH + H+ (R02978, EC 1.1.1.102). Catalysed by 3-dehydrosphinganine reductase: KDSR (141982676).
3. Sphinganine <=> Dihydroceramide. Acyl-CoA + Sphinganine <=> CoA + Dihydroceramide (R06517, EC 2.3.1.291, 2.3.1.297, 2.3.1.298, 2.3.1.299). Catalysed by sphingoid base N-stearoyltransferase: CERS1 (141977706); sphingoid base N-palmitoyltransferase: CERS5 (141974892), CERS6 (141995949); very-long-chain ceramide synthase: CERS2 (141977284); very-long-chain ceramide synthase / ultra-long-chain ceramide synthase: CERS3 (141994580).
4. Dihydroceramide <=> N-Acylsphingosine. Dihydroceramide + 2 Ferrocytochrome b5 + Oxygen + 2 H+ <=> N-Acylsphingosine + 2 Ferricytochrome b5 + 2 H2O (R06519, EC 1.14.19.17). Catalysed by sphingolipid 4-desaturase/C4-monooxygenase: 141976561, DEGS1 (141985252), DEGS2 (141990189).
5. N-Acylsphingosine <=> Sphingosine. N-Acylsphingosine + H2O <=> Fatty acid + Sphingosine (R01494, EC 3.5.1.23). Catalysed by alkaline ceramidase: ACER1 (141977779), ACER2 (141987746); acid ceramidase: ASAH1 (141986620); neutral ceramidase: 141991641.

[N-glycan precursor trimming (module M00073, complete in this genome)]
1. (Glc)3 (GlcNAc)2 (Man)9 (Asn)1 <=> (Glc)2 (GlcNAc)2 (Man)9 (Asn)1. H2O + G00009 <=> beta-D-Glucose + G00171 (R05979, EC 3.2.1.106). Catalysed by mannosyl-oligosaccharide glucosidase: MOGS (141986936).
2. (Glc)2 (GlcNAc)2 (Man)9 (Asn)1 <=> (Glc)1 (GlcNAc)2 (Man)9 (Asn)1. H2O + G00171 <=> D-Glucose + G00010 (R05980, EC 3.2.1.207). Catalysed by mannosyl-oligosaccharide alpha-1,3-glucosidase: GANAB (141990640).
3. (Glc)1 (GlcNAc)2 (Man)9 (Asn)1 <=> (GlcNAc)2 (Man)9 (Asn)1. H2O + G00010 <=> D-Glucose + G00011 (R05981, EC 3.2.1.207). Catalysed by mannosyl-oligosaccharide alpha-1,3-glucosidase: GANAB.
4. (GlcNAc)2 (Man)9 (Asn)1 <=> (GlcNAc)2 (Man)8 (Asn)1. H2O + G00011 <=> D-Mannose + G10694 (R06722, EC 3.2.1.209). Catalysed by endoplasmic reticulum Man9GlcNAc2 1,2-alpha-mannosidase: MAN1B1 (142000053).
5. (GlcNAc)2 (Man)8 (Asn)1 <=> (GlcNAc)2 (Man)5 (Asn)1. G10694 + 3 H2O <=> G00012 + 3 D-Mannose (R12479, EC 3.2.1.113). Catalysed by mannosyl-oligosaccharide alpha-1,2-mannosidase: MAN1C1 (141974528), MAN1A1 (141984864), MAN1A2 (142000724).

[Molybdenum cofactor biosynthesis, GTP => molybdenum cofactor (module M00880, complete in this genome)]
1. GTP <=> (8S)-3',8-Cyclo-7,8-dihydroguanosine 5'-triphosphate. GTP + S-Adenosyl-L-methionine + Reduced acceptor <=> (8S)-3',8-Cyclo-7,8-dihydroguanosine 5'-triphosphate + 5'-Deoxyadenosine + L-Methionine + Acceptor (R09394, EC 4.1.99.22). Catalysed by GTP 3',8-cyclase / cyclic pyranopterin monophosphate synthase: MOCS1 (141985211).
2. (8S)-3',8-Cyclo-7,8-dihydroguanosine 5'-triphosphate <=> Precursor Z. (8S)-3',8-Cyclo-7,8-dihydroguanosine 5'-triphosphate + H2O <=> Precursor Z + Diphosphate (R11372, EC 4.6.1.17). Catalysed by GTP 3',8-cyclase / cyclic pyranopterin monophosphate synthase: MOCS1.
3. Precursor Z <=> Molybdopterin. Precursor Z + 2 Thiocarboxy-[sulfur-carrier protein] <=> Molybdopterin + 2 Sulfur-carrier protein (R09395, EC 2.8.1.12). Catalysed by molybdopterin synthase catalytic subunit: MOCS2 (141987316).
4. Molybdopterin <=> Adenylated molybdopterin. ATP + Molybdopterin <=> Diphosphate + Adenylated molybdopterin (R09726, EC 2.7.7.75). Catalysed by gephyrin: GPHN (141989128).
5. Adenylated molybdopterin <=> Molybdoenzyme molybdenum cofactor. Adenylated molybdopterin + Molybdate <=> Molybdoenzyme molybdenum cofactor + AMP + H2O (R09735, EC 2.10.1.1). Catalysed by gephyrin: GPHN.

[Pyrimidine deoxyribonucleotide biosynthesis, UDP => dTTP (module M00938, complete in this genome)]
1. UDP <=> dUDP. Reaction R02018 (RRM1, RRM2B, RRM2), as in step 7 of module M00053.
2. dUDP <=> dUTP. Reaction R02331 (NME6, NME4, NME3, 141997977, NME1, NME7), as in step 8 of module M00053.
3. dUTP <=> dUMP. dUTP + H2O <=> dUMP + Diphosphate (R02100, EC 3.6.1.23). Catalysed by dUTP diphosphatase: DUT (141995280).
4. dUMP <=> dTMP. Reaction R02101 or R06613.
5. dTMP <=> dTDP. ATP + dTMP <=> ADP + dTDP (R02094, EC 2.7.4.9). Catalysed by dTMP kinase: DTYMK (141994124).
6. dTDP <=> dTTP. ATP + dTDP <=> ADP + dTTP (R02093, EC 2.7.4.6). Catalysed by nucleoside-diphosphate kinase: NME6, NME4, NME3, 141997977, NME1, NME7.

[CMP-Neu5Ac/Neu5Gc biosynthesis, animals, UDP-GlcNAc => CMP-Neu5Ac => CMP-Neu5Gc (module M00955, complete in this genome)]
1. UDP-N-acetyl-alpha-D-glucosamine <=> N-Acetyl-D-mannosamine. UDP-N-acetyl-alpha-D-glucosamine + H2O <=> N-Acetyl-D-mannosamine + UDP (R00414, EC 3.2.1.183). Catalysed by bifunctional UDP-N-acetylglucosamine 2-epimerase / N-acetylmannosamine kinase: GNE (141987811).
2. N-Acetyl-D-mannosamine <=> N-Acetyl-D-mannosamine 6-phosphate. ATP + N-Acetyl-D-mannosamine <=> ADP + N-Acetyl-D-mannosamine 6-phosphate (R02705, EC 2.7.1.60). Catalysed by bifunctional UDP-N-acetylglucosamine 2-epimerase / N-acetylmannosamine kinase: GNE.
3. N-Acetyl-D-mannosamine 6-phosphate <=> N-Acetylneuraminate 9-phosphate. N-Acetylneuraminate 9-phosphate + Orthophosphate <=> N-Acetyl-D-mannosamine 6-phosphate + Phosphoenolpyruvate + H2O (R04435, EC 2.5.1.56, 2.5.1.57). Catalysed by sialic acid synthase: NANS (141987808).
4. N-Acetylneuraminate 9-phosphate <=> N-Acetylneuraminate. N-Acetylneuraminate 9-phosphate + H2O <=> N-Acetylneuraminate + Orthophosphate (R01805, EC 3.1.3.29). Catalysed by N-acylneuraminate-9-phosphatase: NANP (141984128).
5. N-Acetylneuraminate <=> CMP-N-acetylneuraminate. CTP + N-Acetylneuraminate <=> Diphosphate + CMP-N-acetylneuraminate (R01117, EC 2.7.7.43). Catalysed by N-acylneuraminate/3-deoxy-D-glycero-D-galacto-nononate cytidylyltransferase: CMAS (141985265).
6. CMP-N-acetylneuraminate <=> CMP-N-glycoloylneuraminate. Reaction R01115.

[Thyroid hormone biosynthesis, tyrosine => triiodothyronine/thyroxine (module M00043, complete in this genome)]
1. L-Tyrosine <=> 3-Iodo-L-tyrosine. Hydroiodic acid + 3-Iodo-L-tyrosine <=> Iodine + L-Tyrosine (R03539, EC 1.11.1.8). Catalysed by thyroid peroxidase: TPO (141984295).
2. 3-Iodo-L-tyrosine <=> 3,5-Diiodo-L-tyrosine. Hydroiodic acid + 3,5-Diiodo-L-tyrosine <=> 3-Iodo-L-tyrosine + Iodine (R03973, EC 1.11.1.8). Catalysed by thyroid peroxidase: TPO.
3. 3,5-Diiodo-L-tyrosine <=> Triiodothyronine. 3-Iodo-L-tyrosine + 3,5-Diiodo-L-tyrosine + Hydrogen peroxide <=> Triiodothyronine + Dehydroalanine + 2 H2O (R03953, EC 1.11.1.8). Catalysed by thyroid peroxidase: TPO.
4. From the product of step 2: 3,5-Diiodo-L-tyrosine <=> Thyroxine. 2 3,5-Diiodo-L-tyrosine + Hydrogen peroxide <=> Thyroxine + Dehydroalanine + 2 H2O (R03208, EC 1.11.1.8). Catalysed by thyroid peroxidase: TPO.

[Methionine degradation (module M00035, complete in this genome)]
1. L-Methionine <=> S-Adenosyl-L-methionine. Orthophosphate + Diphosphate + S-Adenosyl-L-methionine <=> ATP + L-Methionine + H2O (R00177, EC 2.5.1.6). Catalysed by S-adenosylmethionine synthetase: MAT2A (141978042), MAT1A (141991607), MAT2B (141992062).
2. S-Adenosyl-L-methionine <=> S-Adenosyl-L-homocysteine. S-Adenosyl-L-methionine + DNA cytosine <=> S-Adenosyl-L-homocysteine + 5-Methylcytosine in DNA (R04858, EC 2.1.1.37). Catalysed by DNA (cytosine-5)-methyltransferase 1: DNMT1 (141975187); DNA (cytosine-5)-methyltransferase 3: DNMT3A (141984331).
3. S-Adenosyl-L-homocysteine <=> L-Homocysteine. S-Adenosyl-L-homocysteine + H2O <=> Adenosine + L-Homocysteine (R00192, EC 3.13.2.1). Catalysed by adenosylhomocysteinase: AHCYL1 (141975754), AHCYL2 (141980954), AHCY (141997826).
4. L-Serine + L-Homocysteine <=> L-Cystathionine. L-Serine + L-Homocysteine <=> L-Cystathionine + H2O (R01290, EC 4.2.1.22). Catalysed by cystathionine beta-synthase: 141997137.

[Pyrimidine degradation, uracil => beta-alanine, thymine => 3-aminoisobutanoate (module M00046, complete in this genome)]
1. Uracil <=> 5,6-Dihydrouracil. 5,6-Dihydrouracil + NADP+ <=> Uracil + NADPH + H+ (R00978, EC 1.3.1.2). Catalysed by dihydropyrimidine dehydrogenase (NADP+): DPYD (141992336).
2. 5,6-Dihydrouracil <=> 3-Ureidopropionate. Reaction R02269.
3. 3-Ureidopropionate <=> beta-Alanine. 3-Ureidopropionate + H2O <=> beta-Alanine + CO2 + Ammonia (R00905, EC 3.5.1.6). Catalysed by beta-ureidopropionase: UPB1 (141999483).
4. New starting compound: Thymine <=> (R)-5,6-Dihydrothymine. (R)-5,6-Dihydrothymine + NADP+ <=> Thymine + NADPH + H+ (R01415, EC 1.3.1.2). Catalysed by dihydropyrimidine dehydrogenase (NADP+): DPYD.
5. (R)-5,6-Dihydrothymine <=> (R)-3-Ureidoisobutyrate. Reaction R03055.
6. (R)-3-Ureidoisobutyrate <=> (R)-3-Amino-2-methylpropanoate. (R)-3-Ureidoisobutyrate + H2O <=> (R)-3-Amino-2-methylpropanoate + CO2 + Ammonia (R04666, EC 3.5.1.6). Catalysed by beta-ureidopropionase: UPB1.

[Adenine ribonucleotide biosynthesis, IMP => ADP,ATP (module M00049, complete in this genome)]
1. IMP <=> N6-(1,2-Dicarboxyethyl)-AMP. GTP + IMP + L-Aspartate <=> GDP + Orthophosphate + N6-(1,2-Dicarboxyethyl)-AMP (R01135, EC 6.3.4.4). Catalysed by adenylosuccinate synthase: ADSS2 (141985128), ADSS1 (141989534), 141990642.
2. N6-(1,2-Dicarboxyethyl)-AMP <=> AMP. N6-(1,2-Dicarboxyethyl)-AMP <=> Fumarate + AMP (R01083, EC 4.3.2.2). Catalysed by adenylosuccinate lyase: ADSL.
3. AMP => ADP. ATP + AMP <=> 2 ADP (R00127, EC 2.7.4.3). Catalysed by adenylate kinase: AK6 (141987438). Alternatively: Nucleoside triphosphate + AMP <=> NDP + ADP (R00333, EC 2.7.4.10). Catalysed by nucleoside-triphosphate--adenylate kinase: AK3 (141987710).
4. ADP <=> ATP. ATP + NDP <=> ADP + Nucleoside triphosphate (R00331, EC 2.7.4.6). Catalysed by nucleoside-diphosphate kinase: NME6, NME4, NME3, 141997977, NME1, NME7.

[Inositol phosphate metabolism, PI=> PIP2 => Ins(1,4,5)P3 => Ins(1,3,4,5)P4 (module M00130, complete in this genome)]
1. 1-Phosphatidyl-D-myo-inositol <=> 1-Phosphatidyl-1D-myo-inositol 4-phosphate. ATP + 1-Phosphatidyl-D-myo-inositol <=> ADP + 1-Phosphatidyl-1D-myo-inositol 4-phosphate (R03361, EC 2.7.1.67). Catalysed by phosphatidylinositol 4-kinase A: PI4KA (141999554); phosphatidylinositol 4-kinase B: PI4KB (141977602).
2. 1-Phosphatidyl-1D-myo-inositol 4-phosphate <=> 1-Phosphatidyl-D-myo-inositol 4,5-bisphosphate. ATP + 1-Phosphatidyl-1D-myo-inositol 4-phosphate <=> ADP + 1-Phosphatidyl-D-myo-inositol 4,5-bisphosphate (R03469, EC 2.7.1.68). Catalysed by 1-phosphatidylinositol-4-phosphate 5-kinase: 141977494, PIP5K1C (141977904), PIP5K1B (141987688).
3. 1-Phosphatidyl-D-myo-inositol 4,5-bisphosphate <=> D-myo-Inositol 1,4,5-trisphosphate. 1-Phosphatidyl-D-myo-inositol 4,5-bisphosphate + H2O <=> D-myo-Inositol 1,4,5-trisphosphate + 1,2-Diacyl-sn-glycerol (R03435, EC 3.1.4.11). Catalysed by phosphatidylinositol phospholipase C, gamma-1: 141982047, PLCG1 (141997783); phosphatidylinositol phospholipase C, delta: PLCD3 (141978605), PLCD1 (141983334), PLCD4 (141995711); phosphatidylinositol phospholipase C, beta: PLCB4 (141985487), PLCB1 (141985489), PLCB2 (141989270), PLCB3 (141990556); phosphatidylinositol phospholipase C, gamma-2: PLCG2 (141996641); phosphatidylinositol phospholipase C, epsilon: PLCE1 (141991048); phosphatidylinositol phospholipase C, zeta: PLCZ1 (141977007); phosphatidylinositol phospholipase C, eta: PLCH2 (141974398), PLCH1 (141993898).
4. D-myo-Inositol 1,4,5-trisphosphate <=> 1D-myo-Inositol 1,3,4,5-tetrakisphosphate. ATP + D-myo-Inositol 1,4,5-trisphosphate <=> ADP + 1D-myo-Inositol 1,3,4,5-tetrakisphosphate (R03433, EC 2.7.1.127). Catalysed by 1D-myo-inositol-triphosphate 3-kinase: ITPKB (141985237), ITPKA (141990089).

[Melatonin biosynthesis, animals, tryptophan => serotonin => melatonin (module M00037, complete in this genome)]
1. L-Tryptophan <=> 5-Hydroxy-L-tryptophan. Tetrahydrobiopterin + L-Tryptophan + Oxygen <=> 5-Hydroxy-L-tryptophan + Dihydrobiopterin + H2O (R01814, EC 1.14.16.4). Catalysed by tryptophan 5-monooxygenase: TPH2 (141980629), TPH1 (141989976).
2. 5-Hydroxy-L-tryptophan <=> Serotonin. 5-Hydroxy-L-tryptophan <=> Serotonin + CO2 (R02701, EC 4.1.1.28). Catalysed by aromatic-L-amino-acid/L-tryptophan decarboxylase: DDC (141982827).
3. Serotonin <=> N-Acetylserotonin. Acetyl-CoA + Serotonin <=> CoA + N-Acetylserotonin (R02911, EC 2.3.1.87). Catalysed by arylalkylamine N-acetyltransferase: AANAT (141998256).
4. N-Acetylserotonin <=> Melatonin. S-Adenosyl-L-methionine + N-Acetylserotonin <=> S-Adenosyl-L-homocysteine + Melatonin (R03130, EC 2.1.1.4). Catalysed by acetylserotonin O-methyltransferase: ASMT (141982968), 141982980.

[Catecholamine biosynthesis, tyrosine => dopamine => noradrenaline => adrenaline (module M00042, complete in this genome)]
1. L-Tyrosine <=> 3,4-Dihydroxy-L-phenylalanine. L-Tyrosine + Oxygen <=> 3,4-Dihydroxy-L-phenylalanine + H2O (R00731, EC 1.14.18.1). Catalysed by tyrosinase: TYR (141981484).
2. 3,4-Dihydroxy-L-phenylalanine <=> Dopamine. 3,4-Dihydroxy-L-phenylalanine <=> Dopamine + CO2 (R02080, EC 4.1.1.28). Catalysed by aromatic-L-amino-acid/L-tryptophan decarboxylase: DDC.
3. Dopamine <=> L-Noradrenaline. Dopamine + 2 Ascorbate + Oxygen <=> L-Noradrenaline + 2 Monodehydroascorbate + H2O (R02535, EC 1.14.17.1). Catalysed by dopamine beta-monooxygenase: DBH (141999742).
4. L-Noradrenaline <=> L-Adrenaline. S-Adenosyl-L-methionine + L-Noradrenaline <=> S-Adenosyl-L-homocysteine + L-Adrenaline (R02533, EC 2.1.1.28). Catalysed by phenylethanolamine N-methyltransferase: PNMT (141978507).

[Pentose phosphate pathway, non-oxidative phase, fructose-6P => ribose-5P (module M00007, complete in this genome)]
1. D-Fructose 6-phosphate + D-Glyceraldehyde 3-phosphate <=> D-Erythrose 4-phosphate + D-Xylulose 5-phosphate (R01067, EC 2.2.1.1). Catalysed by transketolase: TKTL1 (141976176), TKT (141990511).
2. D-Erythrose 4-phosphate + D-Fructose 6-phosphate <=> Sedoheptulose 7-phosphate + D-Glyceraldehyde 3-phosphate. Sedoheptulose 7-phosphate + D-Glyceraldehyde 3-phosphate <=> D-Erythrose 4-phosphate + D-Fructose 6-phosphate (R08575, EC 2.2.1.2). Catalysed by transaldolase: TALDO1 (141989960).
3. Sedoheptulose 7-phosphate + D-Glyceraldehyde 3-phosphate <=> D-Ribose 5-phosphate + D-Xylulose 5-phosphate (R01641, EC 2.2.1.1). Catalysed by transketolase: TKTL1, TKT.
4. D-Xylulose 5-phosphate <=> D-Ribulose 5-phosphate. Reaction R01529.
5. D-Ribulose 5-phosphate <=> D-Ribose 5-phosphate. D-Ribose 5-phosphate <=> D-Ribulose 5-phosphate (R01056, EC 5.3.1.6). Catalysed by ribose 5-phosphate isomerase A: RPIA (141986005).

[Sulfoglycolipids biosynthesis, ceramide/1-alkyl-2-acylglycerol => sulfatide/seminolipid (module M00067, complete in this genome)]
1. N-Acylsphingosine <=> Galactosylceramide. UDP-alpha-D-galactose + N-Acylsphingosine <=> UDP + Galactosylceramide (R01500, EC 2.4.1.47). Catalysed by ceramide galactosyltransferase: UGT8 (141985814), 141990829.
2. Galactosylceramide <=> Sulfatide. 3'-Phosphoadenylyl sulfate + Galactosylceramide <=> Adenosine 3',5'-bisphosphate + Sulfatide (R04017, EC 2.8.2.11). Catalysed by galactosylceramide sulfotransferase: 141975349, GAL3ST1 (141999395).
3. New starting compound: 1-Alkyl-2-acylglycerol <=> Galactosyl-1-alkyl-2-acylglycerol. 1-Alkyl-2-acylglycerol + UDP-alpha-D-galactose <=> Galactosyl-1-alkyl-2-acylglycerol + UDP (R10804, EC 2.4.1.47). Catalysed by ceramide galactosyltransferase: UGT8, 141990829.
4. Galactosyl-1-alkyl-2-acylglycerol <=> Seminolipid. 3'-Phosphoadenylyl sulfate + Galactosyl-1-alkyl-2-acylglycerol <=> Adenosine 3',5'-bisphosphate + Seminolipid (R10805, EC 2.8.2.11). Catalysed by galactosylceramide sulfotransferase: 141975349, GAL3ST1.

[Dermatan sulfate degradation (module M00076, complete in this genome)]
1. Dermatan sulfate <=> (GalNAc)2 (GlcA)1 (LIdoA)1 (S)3. Reaction R07820.
2. (GalNAc)2 (GlcA)1 (LIdoA)1 (S)3 <=> (GalNAc)2 (GlcA)1 (LIdoA)1 (S)2. G13041 + H2O <=> G13042 + Sulfate (R07821, EC 3.1.6.13). Catalysed by iduronate 2-sulfatase: IDS.
3. (GalNAc)2 (GlcA)1 (LIdoA)1 (S)2 <=> (GalNAc)2 (GlcA)1 (S)2. G13042 + H2O <=> G12336 + L-Iduronic acid (R07822, EC 3.2.1.76). Catalysed by L-iduronidase: IDUA.
4. (GalNAc)2 (GlcA)1 (S)2 <=> (GalNAc)2 (GlcA)1 (S)1. G12336 + H2O <=> G13043 + Sulfate (R07823, EC 3.1.6.12). Catalysed by arylsulfatase B: ARSB (141987386).
5. (GalNAc)2 (GlcA)1 (S)1 <=> DWA-2. G13043 + H2O <=> DWA-2 + N-Acetylgalactosamine (R07824, EC 3.2.1.35). Catalysed by hyaluronoglucosaminidase: 141987130, HYAL2 (141990757), HYAL1 (141990758).

[Fatty acid biosynthesis, initiation (module M00082, complete in this genome)]
1. Acetyl-CoA <=> Malonyl-CoA. ATP + Acetyl-CoA + HCO3- <=> ADP + Orthophosphate + Malonyl-CoA (R00742, EC 6.4.1.2). Catalysed by acetyl-CoA carboxylase / biotin carboxylase 2: ACACB (141999549); acetyl-CoA carboxylase / biotin carboxylase 1: ACACA (142000383).
2. Malonyl-CoA <=> Malonyl-[acyl-carrier protein]. Malonyl-CoA + Acyl-carrier protein <=> CoA + Malonyl-[acyl-carrier protein] (R01626, EC 2.3.1.85). Catalysed by fatty acid synthase, animal type: FASN.
3. From the substrate of step 1: Acetyl-CoA <=> Acetyl-[acyl-carrier protein]. Acetyl-CoA + Acyl-carrier protein <=> CoA + Acetyl-[acyl-carrier protein] (R01624, EC 2.3.1.85). Catalysed by fatty acid synthase, animal type: FASN.
4. Acetyl-[acyl-carrier protein] + Malonyl-[acyl-carrier protein] <=> Acetoacetyl-[acp]. Reaction R04355 (FASN, OXSM), as in step 1 of module M00083.

[Triacylglycerol biosynthesis (module M00089, complete in this genome)]
1. sn-Glycerol 3-phosphate <=> 1-Acyl-sn-glycerol 3-phosphate. sn-Glycerol 3-phosphate + Acyl-CoA <=> 1-Acyl-sn-glycerol 3-phosphate + CoA (R00851, EC 2.3.1.15). Catalysed by glycerol-3-phosphate O-acyltransferase 1/2: 141978234, GPAM (141991164).
2. 1-Acyl-sn-glycerol 3-phosphate <=> Phosphatidate. Phosphatidate + CoA <=> 1-Acyl-sn-glycerol 3-phosphate + Acyl-CoA (R02241, EC 2.3.1.51). Catalysed by lysophosphatidate acyltransferase: AGPAT1 (141998199), AGPAT2 (141999927); lysocardiolipin and lysophospholipid acyltransferase: LCLAT1 (141985230); lysophospholipid acyltransferase 1/2: MBOAT1 (141981493), MBOAT2 (141984598); lysophosphatidic acid acyltransferase / lysophosphatidylinositol acyltransferase: AGPAT4 (141985035), AGPAT3 (141996994); lysophosphatidiate acyltransferase: AGPAT5 (141983843).
3. Phosphatidate <=> 1,2-Diacyl-sn-glycerol. Phosphatidate + H2O <=> 1,2-Diacyl-sn-glycerol + Orthophosphate (R02239, EC 3.1.3.4). Catalysed by phospholipid phosphatase: 141974834, PLPP2 (141977817), PLPP1 (141987324), PLPP3 (141992491); phosphatidate phosphatase LPIN: LPIN2 (141982464), LPIN1 (141984577), LPIN3 (141997785).
4. 1,2-Diacyl-sn-glycerol <=> Triacylglycerol. Triacylglycerol + CoA <=> 1,2-Diacyl-sn-glycerol + Acyl-CoA (R02251, EC 2.3.1.20). Catalysed by diacylglycerol O-acyltransferase 1: DGAT1 (141982009), 141996452; diacylglycerol O-acyltransferase 2: DGAT2 (141988996), 141993583; 2-acylglycerol O-acyltransferase 3: MOGAT3 (141978823).

[UDP-GlcNAc biosynthesis, eukaryotes, Fru-6P => UDP-GlcNAc (module M00892, complete in this genome)]
1. D-Fructose 6-phosphate <=> D-Glucosamine 6-phosphate. L-Glutamine + D-Fructose 6-phosphate <=> L-Glutamate + D-Glucosamine 6-phosphate (R00768, EC 2.6.1.16). Catalysed by glutamine---fructose-6-phosphate transaminase (isomerizing): GFPT1 (141978251), GFPT2 (141991919).
2. D-Glucosamine 6-phosphate <=> N-Acetyl-D-glucosamine 6-phosphate. Acetyl-CoA + D-Glucosamine 6-phosphate <=> CoA + N-Acetyl-D-glucosamine 6-phosphate (R02058, EC 2.3.1.4). Catalysed by glucosamine-phosphate N-acetyltransferase: GNPNAT1 (141990233).
3. N-Acetyl-D-glucosamine 6-phosphate <=> N-Acetyl-alpha-D-glucosamine 1-phosphate (R08193, EC 5.4.2.3). Catalysed by phosphoacetylglucosamine mutase: PGM3 (141984722).
4. N-Acetyl-alpha-D-glucosamine 1-phosphate <=> UDP-N-acetyl-alpha-D-glucosamine. UTP + N-Acetyl-alpha-D-glucosamine 1-phosphate <=> Diphosphate + UDP-N-acetyl-alpha-D-glucosamine (R00416, EC 2.7.7.23). Catalysed by UDP-N-acetylglucosamine/UDP-N-acetylgalactosamine diphosphorylase: UAP1 (141992140), UAP1L1 (142000060).

[Proline metabolism (module M00972, complete in this genome)]
1. L-Ornithine <=> L-Glutamate 5-semialdehyde. L-Ornithine + 2-Oxoglutarate <=> L-Glutamate 5-semialdehyde + L-Glutamate (R00667, EC 2.6.1.13). Catalysed by ornithine--oxo-acid transaminase: OAT (141991112).
2. L-Glutamate 5-semialdehyde <=> (S)-1-Pyrroline-5-carboxylate. L-Glutamate 5-semialdehyde <=> (S)-1-Pyrroline-5-carboxylate + H2O (R03314). Non-enzymatic.
3. (S)-1-Pyrroline-5-carboxylate <=> L-Proline. L-Proline + NAD+ <=> (S)-1-Pyrroline-5-carboxylate + NADH + H+ (R01248, EC 1.5.1.2). Catalysed by pyrroline-5-carboxylate reductase: PYCR3 (141982037), PYCR1 (141998675). Alternatively: L-Proline + NADP+ <=> (S)-1-Pyrroline-5-carboxylate + NADPH + H+ (R01251, EC 1.5.1.2). Catalysed by pyrroline-5-carboxylate reductase: PYCR3, PYCR1.
4. L-Proline <=> (S)-1-Pyrroline-5-carboxylate. L-Proline + Quinone <=> (S)-1-Pyrroline-5-carboxylate + Hydroquinone (R01253, EC 1.5.5.2). Catalysed by proline dehydrogenase: PRODH (141999172).

[GPI-anchor remodeling (module M00983, complete in this genome)]
1. C22970 <=> C22971. C22970 + H2O <=> C22971 + Hexadecanoic acid (R13398, EC 3.-.-.-). Catalysed by GPI inositol-deacylase: PGAP1 (141996090).
2. C22971 <=> C22963. C22971 + H2O <=> C22963 + Ethanolamine phosphate (R13399, EC 3.1.-.-). Catalysed by ethanolamine phosphate phosphodiesterase: MPPE1 (141982501).
3. C22963 <=> C22964. C22963 + H2O <=> C22964 + Unsaturated fatty acid (R13394, EC 3.1.1.-). Catalysed by post-GPI attachment to proteins factor 3: PGAP3 (141978412).
4. C22964 <=> C22965. C22964 + Stearoyl-CoA <=> C22965 + CoA (R13396, EC 2.3.1.-). Catalysed by post-GPI attachment to proteins factor 2: PGAP2 (141988443).

[C21-Steroid hormone biosynthesis, progesterone => cortisol/cortisone (module M00109, complete in this genome)]
1. Progesterone <=> 17alpha-Hydroxyprogesterone. Progesterone + [Reduced NADPH---hemoprotein reductase] + Oxygen <=> 17alpha-Hydroxyprogesterone + [Oxidized NADPH---hemoprotein reductase] + H2O (R02211, EC 1.14.14.19). Catalysed by steroid 17alpha-monooxygenase / 17alpha-hydroxyprogesterone deacetylase: CYP17A1.
2. 17alpha-Hydroxyprogesterone <=> 11-Deoxycortisol. 17alpha-Hydroxyprogesterone + [Reduced NADPH---hemoprotein reductase] + Oxygen <=> 11-Deoxycortisol + [Oxidized NADPH---hemoprotein reductase] + H2O (R03326, EC 1.14.14.16). Catalysed by steroid 21-monooxygenase: CYP21A2 (141998110).
3. 11-Deoxycortisol <=> Cortisol. 11-Deoxycortisol + 2 Reduced ferredoxin + Oxygen + 2 H+ <=> Cortisol + 2 Oxidized ferredoxin + H2O (R02843, EC 1.14.15.4). Catalysed by steroid 11beta-monooxygenase: 141981237.
4. Cortisol <=> Cortisone. Reaction R02834 or R02836.

[GABA (gamma-Aminobutyrate) shunt (module M00027, complete in this genome)]
1. L-Glutamate <=> 4-Aminobutanoate. L-Glutamate <=> 4-Aminobutanoate + CO2 (R00261, EC 4.1.1.15). Catalysed by glutamate decarboxylase: 141981535, GAD2 (141983224), GAD1 (141995962).
2. 4-Aminobutanoate <=> Succinate semialdehyde. 4-Aminobutanoate + 2-Oxoglutarate <=> Succinate semialdehyde + L-Glutamate (R01648, EC 2.6.1.19). Catalysed by 4-aminobutyrate aminotransferase / (S)-3-amino-2-methylpropionate transaminase: ABAT (141994941).
3. Succinate semialdehyde <=> Succinate. Succinate semialdehyde + NAD+ + H2O <=> Succinate + NADH + H+ (R00713, EC 1.2.1.24). Catalysed by succinate-semialdehyde dehydrogenase: ALDH5A1 (141982565).

[C10-C20 isoprenoid biosynthesis, non-plant eukaryotes (module M00367, complete in this genome)]
1. Dimethylallyl diphosphate + Isopentenyl diphosphate <=> Geranyl diphosphate. Dimethylallyl diphosphate + Isopentenyl diphosphate <=> Diphosphate + Geranyl diphosphate (R01658, EC 2.5.1.1). Catalysed by farnesyl diphosphate synthase: FDPS (141976963); geranylgeranyl diphosphate synthase, type III: GGPS1 (141985104).
2. Geranyl diphosphate + Isopentenyl diphosphate <=> trans,trans-Farnesyl diphosphate. Geranyl diphosphate + Isopentenyl diphosphate <=> Diphosphate + trans,trans-Farnesyl diphosphate (R02003, EC 2.5.1.10). Catalysed by farnesyl diphosphate synthase: FDPS; geranylgeranyl diphosphate synthase, type III: GGPS1.
3. trans,trans-Farnesyl diphosphate + Isopentenyl diphosphate <=> Geranylgeranyl diphosphate. trans,trans-Farnesyl diphosphate + Isopentenyl diphosphate <=> Diphosphate + Geranylgeranyl diphosphate (R02061, EC 2.5.1.29). Catalysed by geranylgeranyl diphosphate synthase, type III: GGPS1.

[Inositol phosphate metabolism, Ins(1,3,4)P3 => phytate (module M00132, complete in this genome)]
1. 1D-myo-Inositol 1,3,4-trisphosphate <=> 1D-myo-Inositol 1,3,4,6-tetrakisphosphate. ATP + 1D-myo-Inositol 1,3,4-trisphosphate <=> ADP + 1D-myo-Inositol 1,3,4,6-tetrakisphosphate (R03429, EC 2.7.1.159). Catalysed by inositol-1,3,4-trisphosphate 5/6-kinase / inositol-tetrakisphosphate 1-kinase: 141976342, ITPK1 (141989452).
2. 1D-myo-Inositol 1,3,4,6-tetrakisphosphate <=> 1D-myo-Inositol 1,3,4,5,6-pentakisphosphate. ATP + 1D-myo-Inositol 1,3,4,6-tetrakisphosphate <=> ADP + 1D-myo-Inositol 1,3,4,5,6-pentakisphosphate (R03478, EC 2.7.1.140). Catalysed by inositol-polyphosphate multikinase: IPMK (141991017).
3. 1D-myo-Inositol 1,3,4,5,6-pentakisphosphate <=> Phytic acid. Phytic acid + ADP <=> 1D-myo-Inositol 1,3,4,5,6-pentakisphosphate + ATP (R05202, EC 2.7.1.158). Catalysed by inositol-pentakisphosphate 2-kinase: IPPK (141990690).

[Glycosaminoglycan biosynthesis, chondroitin sulfate backbone (module M00058, complete in this genome)]
1. (Gal)2 (GlcA)1 (Xyl)1 (Ser)1 <=> (Gal)2 (GalNAc)1 (GlcA)1 (Xyl)1 (Ser)1. UDP-N-acetyl-D-galactosamine + G00157 <=> UDP + G00158 (R05929, EC 2.4.1.174). Catalysed by chondroitin sulfate N-acetylgalactosaminyltransferase 1/2: CSGALNACT1 (141986151), CSGALNACT2 (141990894).
2. (Gal)2 (GalNAc)1 (GlcA)1 (Xyl)1 (Ser)1 <=> (Gal)2 (GalNAc)1 (GlcA)2 (Xyl)1 (Ser)1. UDP-D-glucuronate + G00158 <=> UDP + G00159 (R05931, EC 2.4.1.226). Catalysed by chondroitin polymerizing factor: CHPF (141995683); chondroitin polymerizing factor 2: CHPF2 (141983462); chondroitin sulfate synthase: CHSY3 (141987600), CHSY1 (141995380).
3. (Gal)2 (GalNAc)1 (GlcA)2 (Xyl)1 (Ser)1 <=> (Gal)2 (GalNAc)2 (GlcA)2 (Xyl)1 (Ser)1. UDP-N-acetyl-D-galactosamine + G00159 <=> UDP + G00160 (R05932, EC 2.4.1.175). Catalysed by chondroitin polymerizing factor: CHPF; chondroitin sulfate synthase: CHSY3, CHSY1.

[Creatine pathway (module M00047, complete in this genome)]
1. L-Arginine <=> Guanidinoacetate. L-Arginine + Glycine <=> L-Ornithine + Guanidinoacetate (R00565, EC 2.1.4.1). Catalysed by glycine amidinotransferase: GATM (141995298).
2. Guanidinoacetate <=> Creatine. S-Adenosyl-L-methionine + Guanidinoacetate <=> S-Adenosyl-L-homocysteine + Creatine (R01883, EC 2.1.1.2). Catalysed by guanidinoacetate N-methyltransferase: GAMT (141977873).
3. Creatine <=> Phosphocreatine. ATP + Creatine <=> ADP + Phosphocreatine (R01881, EC 2.7.3.2). Catalysed by creatine kinase: CKMT2 (141987452), CKB (141989518), CKMT1B (141995466).
4. Phosphocreatine <=> Creatinine. Phosphocreatine <=> Creatinine + Orthophosphate (R07420). Non-enzymatic.

[Proline biosynthesis, glutamate => proline (module M00015, complete in this genome)]
1. L-Glutamate <=> L-Glutamyl 5-phosphate. ATP + L-Glutamate <=> ADP + L-Glutamyl 5-phosphate (R00239, EC 2.7.2.11). Catalysed by delta-1-pyrroline-5-carboxylate synthetase: ALDH18A1 (141991271).
2. L-Glutamyl 5-phosphate <=> L-Glutamate 5-semialdehyde. L-Glutamate 5-semialdehyde + Orthophosphate + NADP+ <=> L-Glutamyl 5-phosphate + NADPH + H+ (R03313, EC 1.2.1.41). Catalysed by delta-1-pyrroline-5-carboxylate synthetase: ALDH18A1.
